Cardiolipin Biosynthesis CL(18:2(9Z,12Z)/22:5(4Z,7Z,10Z,13Z,16Z)/18:0/18:0) (SMP0218540)

Organism: Homo sapiens
Category: Metabolic

Description
Cardiolipin (CL) is an important component of the inner mitochondrial membrane where it constitutes about 20% of the total lipid composition. It is essential for the optimal function of numerous enzymes that are involved in mitochondrial energy metabolism (Wikipedia). Cardiolipin biosynthesis occurs mainly in the mitochondria, but there also exists an alternative synthesis route for CDP-diacylglycerol that takes place in the endoplasmic reticulum. This second route may supplement this pathway. All membrane-localized enzymes are coloured dark green in the image. First, dihydroxyacetone phosphate (or glycerone phosphate) from glycolysis is used by the cytosolic enzyme glycerol-3-phosphate dehydrogenase [NAD(+)] to synthesize sn-glycerol 3-phosphate. Second, the mitochondrial outer membrane enzyme glycerol-3-phosphate acyltransferase esterifies an acyl-group to the sn-1 position of sn-glycerol 3-phosphate to form 1-acyl-sn-glycerol 3-phosphate (lysophosphatidic acid or LPA). Third, the enzyme 1-acyl-sn-glycerol-3-phosphate acyltransferase converts LPA into phosphatidic acid (PA or 1,2-diacyl-sn-glycerol 3-phosphate) by esterifying an acyl-group to the sn-2 position of the glycerol backbone. PA is then transferred to the inner mitochondrial membrane to continue cardiolipin synthesis. Fourth, magnesium-dependent phosphatidate cytidylyltransferase catalyzes the conversion of PA into CDP-diacylglycerol. Fifth, CDP-diacylglycerol--glycerol-3-phosphate 3-phosphatidyltransferase synthesizes phosphatidylglycerophosphate (PGP). Sixth, phosphatidylglycerophosphatase and protein-tyrosine phosphatase dephosphorylates PGP to form phosphatidylglycerol (PG). Last, cardiolipin synthase catalyzes the synthesis of cardiolipin by transferring a phosphatidyl group from a second CDP-diacylglycerol to PG. It requires a divalent metal cation cofactor.

References
PMID 16678169, PMID 21173190, PMID 22409430, PMID 18238778, PMID 24549054, PMID 7772607, PMID 14702039, PMID 17974005